1450520.3 (emmamglass/ProbioticsAndWomensHealth), a genome-scale metabolic model of Corynebacterium diphtheriae bv. mitis str. ISS 3319: subsystems with one or two reactions
The model file names no subsystems; reactions are grouped by the subsystem or pathway that their identifiers have in BiGG, VMH, KEGG or MetaCyc, so a group may be only a fragment of its pathway.
The model names genes by KEGG entries, such as cds:CDC7B_1636. These are probably homologs, not this organism's own genes.

- CoA + 2-Oxoglutarate + NAD <-> Succinyl-CoA + NADH + CO2 in the cytosol. 2-Oxoglutarate dehydrogenase complex (EC 1.2.1.M9, 1.2.4.2, 1.8.1.4), encoded by cds:CDC7B_1636 or cdp:CD241_0307 or ehr:EHR_12850 or cdi:DIP1002 or cthm:CFE_2278 or tpe:Tpen_1824.
Subsystem: superpathway of cytosolic glycolysis (plants), pyruvate dehydrogenase and TCA cycle

- (2-Naphthyl)methanol + NAD <-> 2-Naphthaldehyde + NADH + H+ in the cytosol. Alcohol:Nad+ Oxidoreductase (EC 1.1.1.1), encoded by cde:CDHC02_2010 or lys:LBYS11_11750.
- 1-Naphthalenemethanol + NAD <-> 1-Naphthaldehyde + NADH + H+ in the cytosol. 1-Hydroxymethylnaphthalene:Nad+ Oxidoreductase (EC 1.1.1.1), encoded by cde:CDHC02_2010 or lys:LBYS11_11750.
Subsystem: Naphthalene degradation

- FMN + NADPH + H+ <-> FMNH2 + NADP in the cytosol. FMN reductase (EC 1.5.1.-, 1.5.1.29, 1.5.1.38), encoded by cdp:CD241_0219 or cds:CDC7B_1440 or cus:CulFRC11_0113.
- NAD + FMNH2 <-> NADH + FMN + H+ in the cytosol. FMNH2:NAD+ oxidoreductase (EC 1.5.1.-, 1.5.1.29, 1.5.1.39), encoded by cus:CulFRC11_0113 or lga:LGAS_1750.
Subsystem: Butirosin and neomycin biosynthesis

- H+ + H2CO3 <-> H2O + CO2 in the cytosol. Carbonic acid hydro-lyase (EC 4.2.1.1), encoded by cdi:DIP1979 or acta:C1701_21735.
Subsystem: cyanate degradation

- Acrylamide + H2O -> Acrylate + NH3 in the cytosol. Acrylamidase (EC 3.5.1.4), encoded by lagg:B0E33_10030 or cmd:B841_12100.
Subsystem: Styrene degradation

- Isobutyryl-CoA + N-desmethyl-4,5-desepoxy-maytansinol <-> N-demethyl--4,5-desepoxy-ansamitocin P-3 + CoA in the cytosol. R09854, encoded by apre:CNX65_16235.
- ribose-5-phosphate + Aminofructose 6-phosphate <-> Iminoerythrose 4-phosphate + Sedoheptulose7-phosphate in the cytosol. 1-deoxy-1-imino-D-erythrose 4-phosphate synthase (EC 2.2.1.1), encoded by apv:Apar_0129 or cdr:CDHC03_1205.
Subsystem: Biosynthesis of ansamycins

- Demethylphosphinothricin + Acetyl-CoA <-> CoA + H+ + N-Adpt in the cytosol. acetyl-CoA:demethylphosphinothricin N-acetyltransferase (EC 2.3.1.-, 2.3.1.183), encoded by sgs:AVL59_43885.
- N-Adpt + 2 L-Alanine + H2O + 3 ATP <-> N-Acetyldemethylphosphinothricin tripeptide + 3 PPi + 3 AMP + 6 H+ in the cytosol. N-acetyldemethylphosphinothricin:L-alanine:L-alanine ligase(AMP-forming), encoded by ag:CAJ14037.
Subsystem: Phosphonate and phosphinate metabolism

- Glu-tRNA(Gln) + H2O + ATP + L-Glutamine <-> Gln-tRNA(Gln) + ADP + Phosphate + L-Glutamate + H+ in the cytosol. Glu-Trna(Gln):L-Glutamine Amido-Ligase(Adp-Forming) (EC 6.3.5.7), encoded by cdi:DIP1079 or cdi:DIP1080 or cdi:DIP1089.
- Asn-tRNA(Asn) + ADP + Phosphate + L-Glutamate + 2 H+ <-> Asp-tRNA(Asn) + H2O + ATP + L-Glutamine in the cytosol. Asp-tRNA(Asn):L-glutamine amido-ligase (ADP-forming) (EC 6.3.5.6), encoded by cdi:DIP1079 or cdi:DIP1080 or cdi:DIP1089.
Subsystem: Aminoacyl-tRNA biosynthesis

- D-fructose-6-phosphate + Glyceraldehyde3-phosphate <-> D-Erythrose4-phosphate + D-Xylulose5-phosphate in the cytosol. Transketolase, Putative (EC 2.2.1.1), encoded by apv:Apar_0129 or cdr:CDHC03_1205.
- Glycerone-phosphate + D-Erythrose4-phosphate <-> Sedoheptulose 1,7-bisphosphate in the cytosol. Sedoheptulose 1,7-Bisphosphate D-Glyceraldehyde-3-Phosphate-Lyase (EC 4.1.2.-, 4.1.2.13), encoded by cds:CDC7B_2068.
Subsystem: Carbon fixation in photosynthetic organisms

- Plicamycin -> 4'-keto-mithramycin + 2 H+ in the cytosol. R09354, encoded by ag:CAK50787.
Subsystem: Biosynthesis of type II polyketide products

- beta-Alanine + Pantoate + ATP -> PAN + PPi + AMP + 2 H+ in the cytosol. Pantoate:Beta-Alanine Ligase (Amp-Forming) (EC 6.3.2.1), encoded by cds:CDC7B_1955 or cds:CDC7B_2330.
- 3-Hydroxypropanoyl-CoA <-> Acrylyl-CoA + H2O in the cytosol. 3-Hydroxypropionyl-CoA hydro-lyase (EC 4.2.1.116, 4.2.1.17), encoded by cds:CDC7B_0805 or cds:CDC7B_0732 or dex:HWD60_13890.
Subsystem: beta-Alanine metabolism

- NAD + CoA + Pyruvate <-> Acetyl-CoA + NADH + CO2 in the cytosol. Pyruvate Dehydrogenase (EC 1.2.1.-, 1.2.1.M10, 1.2.4.1), encoded by cdi:DIP1687 or cdp:CD241_0307 or ehr:EHR_12850 or cthm:CFE_2278 or tpe:Tpen_1824.
Subsystem: pyruvate fermentation to acetate and lactate I

- Sulfatide + H2O <-> Sulfate + H+ + Cerebroside in the cytosol. Sulfatide sulfohydrolase (EC 3.1.6.1, 3.1.6.8), encoded by vir:X953_15095.
- Cerebroside + 5-acetamido-3,5-dideoxy-D-glycero-beta-D-galacto-non-2-ulopyranosonate <-> GM4 + H2O in the cytosol. Acylneuraminyl hydrolase (EC 3.2.1.18), encoded by cdi:DIP0330 or cdip:ERS451417_00477.
Subsystem: Sphingolipid metabolism

- L-Alanine <-> D-Alanine in the cytosol. ALAR (EC 5.1.1.1), encoded by rrs:RoseRS_2559 or cds:CDC7B_0523 or caz:CARG_08065.
- ATP + 2 D-Alanine -> ADP + Phosphate + H+ + Ala-Ala in the cytosol. ALAALAr (EC 6.3.2.4), encoded by cds:CDC7B_1053.
Subsystem: D-Alanine metabolism

- kdo2-lipid iva + Dodecanoyl-ACP <-> Lauroyl-KDO2-lipid IV(A) + ACP in the cytosol. LAUROYLACYLTRAN-RXN (EC 2.3.1.-, 2.3.1.241), encoded by gpi:GPICK_15395.
- Lipid A disaccharide + ATP <-> Lipid IV(A) + ADP + H+ in the cytosol. Lipid-A 4'-Kinase (EC 2.7.1.130), encoded by vei:Veis_4893.
Subsystem: Lipopolysaccharide biosynthesis

- Plasmenylethanolamine + H2O <-> Aminoethanol + 2-Acyl-1-(1-alkenyl)-sn-glycero-3-phosphate + H+ in the cytosol. R07385 (EC 3.1.4.4), encoded by jaj:EKL02_12380.
Subsystem: Ether lipid metabolism

- L-Ascorbate + Protein N-pros-phosphohistidine <-> L-Ascorbate 6-phosphate + Protein histidine in the cytosol. rxn07486 (EC 2.7.1.69), encoded by cds:CDC7B_2306 or cds:CDC7B_2305.
Subsystem: Ascorbate and aldarate metabolism

- 2 GSH + 15(S)-HPETE -> Oxidized glutathione + 15(S)-HETE + H2O in the cytosol. Glutathione: 15-HPETE oxidoreductase (EC 1.11.1.9), encoded by cdp:CD241_1837.
- 5(S)-HPETE + 2 GSH -> 5-HETE + H2O + Oxidized glutathione in the cytosol. Glutathione: 5-HPETE oxidoreductase (EC 1.11.1.9), encoded by cdp:CD241_1837.
Subsystem: Arachidonic acid metabolism

- 5-Oxopentanoate + H2O + NAD <-> Glutarate + NADH + 2 H+ in the cytosol. glutarate-semialdehyde:NAD+ oxidoreductase (EC 1.2.1.20), encoded by cds:CDC7B_0754 or cds:CDC7B_2304.
Subsystem: Lysine degradation

- NAD + H2 <-> NADH + H+ in the cytosol. Hydrogen:NAD+ oxidoreductase (EC 1.12.1.2, 1.12.1.5), encoded by cds:CDC7B_0631.
Subsystem: hydrogen oxidation II (aerobic, NAD)

- GDP-mannose + Dolichyl phosphate + H+ <-> Dolichyl phosphate D-mannose + GDP in the cytosol. GDPmannose:dolichyl-phosphate O-beta-D-mannosyltransferase (EC 2.4.1.83), encoded by sat:SYN_02391 or hals:D7D81_14135 or cdp:CD241_1157 or chq:AQ619_17110.
Subsystem: N-Glycan biosynthesis

- Inositol 1-phosphate + H2O -> L-Inositol + Phosphate in the cytosol. 1D-myo-Inositol 1-phosphate phosphohydrolase (EC 3.1.3.25), encoded by cdi:DIP1559 or cde:CDHC02_1304.
- Inositol 4-phosphate + H2O -> Phosphate + L-Inositol in the cytosol. 1D-myo-Inositol 4-phosphate phosphohydrolase (EC 3.1.3.25), encoded by cdi:DIP1559 or cde:CDHC02_1304.
Subsystem: Inositol phosphate metabolism

- Chloroacetic acid + H2O <-> Cl- + Glycolate + H+ in the cytosol. Chloroacetic acid halidohydrolase (EC 3.8.1.2, 3.8.1.3), encoded by sbh:SBI_04223.
Subsystem: Chlorocyclohexane and chlorobenzene degradation

- Penam + H2O <-> 6-Aminopenicillanate + Carboxylic acid in the cytosol. Penicillin amidohydrolase (EC 3.5.1.11), encoded by psuu:Psuf_084930.
Subsystem: Penicillin and cephalosporin biosynthesis

- Molybdopterin + ATP <-> 5'-O-{[({[(5aR,8R,9aR)-2-amino-4-oxo-6-sulfanyl-7-sulfido-3,5,5a,8,9a,10-hexahydro-4H-pyrano[3,2-g]pteridin-8-yl]methoxy}phosphinato)oxy]phosphinato}adenosine + PPi in the cytosol. ATP:molybdopterin adenylyltransferase (EC 2.7.7.75), encoded by phy:AJ81_01740 or mhd:Marky_0063 or rpne:NCTC8284_03738.
- Molybdate + 5'-O-{[({[(5aR,8R,9aR)-2-amino-4-oxo-6-sulfanyl-7-sulfido-3,5,5a,8,9a,10-hexahydro-4H-pyrano[3,2-g]pteridin-8-yl]methoxy}phosphinato)oxy]phosphinato}adenosine + H+ <-> Mo-molybdopterin + H2O + AMP in the cytosol. Adenylyl-Molybdopterin:Molybdate Molybdate Transferase (Amp-Forming) (EC 2.10.1.1), encoded by lxl:KDY119_02433 or cdip:ERS451417_00429 or aai:AARI_04680 or iva:Isova_2221 or rfa:A3L23_04846 or cdi:DIP0863.
Subsystem: molybdenum cofactor biosynthesis

- Glycerone + Phosphoenolpyruvate -> Pyruvate + Glycerone-phosphate in the cytosol. Phosphoenolpyruvate:glycerone phosphotransferase (EC 2.7.1.121), encoded by cdb:CDBH8_2332 or rjg:CCGE525_31900 or cds:CDC7B_2308 or cpeg:CPELA_10950 or cds:CDC7B_2307.
Subsystem: glycerol degradation V

- 3-Oxostearoyl-CoA + NADPH + H+ <-> 3-Hydroxystearoyl-CoA + NADP in the cytosol. rxn07573 (EC 1.1.1.-), encoded by fer:FNB15_19360 or dwd:DSCW_59070.
Subsystem: Biosynthesis of unsaturated fatty acids

- (2E)-5-Methylhexa-2,4-dienoyl-CoA + H2O <-> 3-Hydroxy-5-methylhex-4-enoyl-CoA in the cytosol. 3-hydroxy-5-methylhex-4-enoyl-CoA hydro-lyase (EC 4.2.1.-, 4.2.1.17), encoded by cds:CDC7B_0805 or cds:CDC7B_0732.
Subsystem: Geraniol degradation

- 3-Hydroxybutanoyl-CoA <-> H2O + Crotonyl-CoA in the cytosol. Atech2 (EC 4.2.1.119, 4.2.1.17, 4.2.1.55), encoded by cds:CDC7B_0805 or cds:CDC7B_0732 or dex:HWD60_13890.
Subsystem: unsaturated, even numbered fatty acid beta-oxidation

- 5-Hydroxyferuloyl-CoA + S-Adenosyl-L-methionine <-> Sinapoyl-CoA + S-Adenosyl-homocysteine + H+ in the cytosol. S-Adenosyl-L-Methionine:Caffeoyl-Coa 3-O-Methyltransferase (EC 2.1.1.104), encoded by mhd:Marky_1547.
- beta-D-Glucosyl-2-coumarinate + H2O <-> 2-Coumarinate + beta-D-Glucose in the cytosol. Beta-D-Glucosyl-2-Coumarinate Glucohydrolase (EC 3.2.1.21), encoded by mfol:DXT68_14260.
Subsystem: Phenylpropanoid biosynthesis

- UDP-N-acetylglucosamine + Undecaprenylphosphate <-> Undecaprenyl diphospho N-acetyl-glucosamine + UMP in the cytosol. Udp-N-Acetyl-D-Glucosamine:Undecaprenyl-Phosphate N-Acetyl-D-Glucosamine Phosphotransferase (EC 2.7.8.33), encoded by cde:CDHC02_0951.
Subsystem: enterobacterial common antigen biosynthesis

- (R)-3-Hydroxybutanoate + NAD <-> Acetoacetate + NADH + H+ in the cytosol. 3-Hydroxybutanoate:Nad+ Oxidoreductase, Glyoxysome (EC 1.1.1.30), encoded by god:GKZ92_20490.
Subsystem: Synthesis and degradation of ketone bodies

- L-Idonate + NADP <-> 5-Dehydrogluconate + NADPH + H+ in the cytosol. L-Idonate:NADP oxidoreductase (EC 1.1.1.128, 1.1.1.264), encoded by cds:CDC7B_0202.
Subsystem: L-idonate degradation

- NADP + Propionyl-CoA <-> NADPH + H+ + Acrylyl-CoA in the cytosol. Propanoyl-Coa:Nadp+ 2-Oxidoreductase, Nucleus (EC 1.3.1.-, 1.3.1.84), encoded by cde:CDHC02_1739.
Subsystem: Carbon fixation pathways in prokaryotes

- Toluol + NADPH + O2 + H+ -> o-Cresol + H2O + NADP in the cytosol. Toluene,NADPH:oxogen oxidoreductase (2-hydroxylating) (EC 1.14.13.7), encoded by metp:C1M51_06275.
- NADPH + O2 + H+ + o-Cresol -> 3-Methylcatechol + H2O + NADP in the cytosol. o-Cresol,NADPH:oxogen oxidoreductase (2-hydroxylating) (EC 1.14.13.7), encoded by metp:C1M51_06275.
Subsystem: Toluene degradation

- Apoprotein + Octanoyl-ACP <-> Protein N6-(octanoyl)lysine + H+ + ACP in the cytosol. octanoyl-[acp]:protein N6-octanoyltransferase (EC 2.3.1.181), encoded by cds:CDC7B_1637.
Subsystem: Lipoic acid metabolism

- Hexanoyl-CoA + O2 -> H2O2 + (2E)-Hexenoyl-CoA in the cytosol. Acyl-Coa Oxidase (EC 1.3.3.6), encoded by fnu:FN1424.
Subsystem: fatty acid beta-oxidation II (peroxisome)

- O-Acetyl-L-serine + Selenide <-> Acetate + Selenocysteine in the cytosol. O3-Acetyl-L-serine acetate-lyase (adding hydrogen sulfide) (EC 2.5.1.47), encoded by cds:CDC7B_1849.
Subsystem: superpathway of seleno-compound metabolism

- 2-Oxepanone + H2O -> 6-Hydroxyhexanoate + H+ in the cytosol. epsilon-Caprolactone lactonohydrolase (EC 3.1.1.-, 3.1.1.17), encoded by lmoi:VV02_08280.
Subsystem: Caprolactam degradation

- GM2 + H2O <-> N-Acetyl-beta-D-galactosamine + GM3 in the cytosol. N-Acetyl-D-galactosaminyl-(N-acetylneuraminyl)-D-galactosyl-D- glucosylceramide N-acetylhexosaminohydrolase (EC 3.2.1.52), encoded by efa:EF0114.
Subsystem: Glycosphingolipid biosynthesis - ganglio series

- Estrone 3-sulfate + H2O -> Estrone + Sulfate + H+ in the cytosol. Estrone 3-sulfate sulfohydrolase (EC 3.1.6.1, 3.1.6.2), encoded by vir:X953_15095.
Subsystem: Steroid hormone biosynthesis

- 1,4-Androstadiene-3,17-dione + NADH + O2 + H+ -> 9alpha-Hydroxyandrosta-1,4-diene-3,17-dione + H2O + NAD in the cytosol. Androsta-1,4-Diene-3,17-Dione,Nadh:Oxygen Oxidoreductase (9Alpha-Hydroxylating) (EC 1.14.13.142), encoded by aqs:DKK66_00835.
Subsystem: Steroid degradation

- 2 Fe2+ [extracellular] <-> 2 Fe2+ [cytosol]. RXN-9458.ce, no gene assigned.
Subsystem: iron reduction and absorption

- 6 Oxidized-ferredoxins + 3 H2O + H2S <-> 6 Reduced-ferredoxins + 6 H+ + Sulfite in the cytosol. SULFITE-REDUCTASE-FERREDOXIN-RXN (EC 1.8.7.1), no gene assigned.
Subsystem: assimilatory sulfate reduction II

- 9 NADPH + 8 H+ + Isobutyryl-CoA + 2 Malonyl-acyl-carrierprotein- <-> (E)-8-methyl-6-nonenoate + 5 H2O + 9 NADP + CoA + 2 ACP in the cytosol. rxn41088_c, no gene assigned.
- 3 H2O + H+ + Isobutyryl-CoA + 2 Malonyl-acyl-carrierprotein- <-> 4 O2 + CoA + 2 ACP + (E)-8-methyl-6-nonenoate in the cytosol. RXN-8926, no gene assigned.
Subsystem: capsaicin biosynthesis

- Pyruvate + L-Aspartate4-semialdehyde -> Dihydrodipicolinate + 2 H2O + H+ in the cytosol. L-Aspartate-4-Semialdehyde Hydro-Lyase (Adding Pyruvate And Cyclizing) (EC 4.2.1.52), no gene assigned.
Subsystem: L-lysine biosynthesis I

- 3 H+ + H2S + L-Aspartate4-semialdehyde + 2 Reduced-ferredoxins <-> H2O + Homocysteine + 2 Oxidized-ferredoxins in the cytosol. rxn41427_c (EC 2.8.1.m), no gene assigned.
Subsystem: L-methionine biosynthesis IV (archaea)

- NADH + H+ + (2E)-Hexadecenoyl-[acp] <-> NAD + Palmitoyl-ACP in the cytosol. Trans Hexadecenoyl-[Acp] Reductase (EC 1.3.1.9), no gene assigned.
Subsystem: superpathway of fatty acid biosynthesis II (plant)

- L-Aspartate [extracellular] <-> L-Aspartate [cytosol]. L-aspartate transport via diffusion (extracellular to periplasm), no gene assigned.
Subsystem: C4 photosynthetic carbon assimilation cycle, NAD-ME type

- 2 NO <-> O2 + N2 in the cytosol. R09996, no gene assigned.
Subsystem: nitrite-dependent anaerobic methane oxidation